Pathway: Biotin metabolism - Chlamydia trachomatis L2b/Canada1
KEGG pathway ctlc00780
Organism: Chlamydia trachomatis L2b/Canada1 (Prokaryotes > Bacteria > Chlamydiota > Chlamydia)
Genes are placed on KEGG's reference pathway by orthology. The organism may not use every step.
Class: Metabolism > Metabolism of cofactors and vitamins

Biotin (vitamin H or vitamin B7) is the essential cofactor of biotin-dependent carboxylases, such as pyruvate carboxylase and acetyl-CoA carboxylase. Mammals cannot synthesize biotin, while in bacteria, fungi, and plants it is synthesized from pimelate thioester through different pathways. In E. coli and many organisms, pimelate thioester is derived from malonyl-ACP. The pathway starts with the methylation to malonyl-ACP methyl ester, followed by the fatty acid chain elongation cycle to form pimeloyl-ACP methyl ester, which is then demethylated to form pimeloyl-ACP. Pimeloyl-ACP is converted to biotin through the final four steps in the biotin bicyclic ring assembly, which are conserved among biotin-producing organisms. In B. subtilis, biotin is derived from pimeloyl-ACP formed by oxidative cleavage of long-chain acyl-ACPs. Some bacteria synthesize biotin from pimeloyl-CoA derived from pimelate. Biotin is covalently attached to biotin-dependent carboxylase by biotin protein ligase, also known as holocarboxylase synthase in mammals, to form an active holocarboxylase. After degradation of the biotinylated carboxylase into biocytin, it is further degraded by biotinidase to release free biotin, which is recycled in holocarboxylase synthesis. Biotin is catabolized by beta-oxidation of the valeric acid side chain or oxidation of sulfur in the heterocyclic ring.

Pimeloyl-ACP biosynthesis, BioC-BioH pathway, malonyl-ACP => pimeloyl-ACP (module M00572, partly present):
1) Malonyl-[acyl-carrier protein] => Malonyl-[acp] methyl ester. Reaction R09543. No gene is listed for this step.
2) Malonyl-[acp] methyl ester => 3-Ketoglutaryl-[acp] methyl ester. Malonyl-[acp] methyl ester + Malonyl-[acyl-carrier protein] <=> 3-Ketoglutaryl-[acp] methyl ester + CO2 + Acyl-carrier protein (R10115, EC 2.3.1.179). Catalysed by 3-oxoacyl-[acyl-carrier-protein] synthase II: L2BCAN1_00820.
3) 3-Ketoglutaryl-[acp] methyl ester => 3-Hydroxyglutaryl-[acp] methyl ester. 3-Ketoglutaryl-[acp] methyl ester + NADPH + H+ <=> 3-Hydroxyglutaryl-[acp] methyl ester + NADP+ (R10116, EC 1.1.1.100). Catalysed by 3-oxoacyl-[acyl-carrier protein] reductase: L2BCAN1_00244.
4) 3-Hydroxyglutaryl-[acp] methyl ester => Enoylglutaryl-[acp] methyl ester. 3-Hydroxyglutaryl-[acp] methyl ester <=> Enoylglutaryl-[acp] methyl ester + H2O (R10117, EC 4.2.1.59). Catalysed by 3-hydroxyacyl-[acyl-carrier-protein] dehydratase: L2BCAN1_00559.
5) Enoylglutaryl-[acp] methyl ester => Glutaryl-[acp] methyl ester. Enoylglutaryl-[acp] methyl ester + NADPH + H+ <=> Glutaryl-[acp] methyl ester + NADP+ (R10118, EC 1.3.1.10). Catalysed by enoyl-[acyl-carrier protein] reductase I: L2BCAN1_00107.
6) Glutaryl-[acp] methyl ester => 3-Ketopimeloyl-[acp] methyl ester. Glutaryl-[acp] methyl ester + Malonyl-[acyl-carrier protein] <=> 3-Ketopimeloyl-[acp] methyl ester + CO2 + Acyl-carrier protein (R10119, EC 2.3.1.179). Catalysed by 3-oxoacyl-[acyl-carrier-protein] synthase II: L2BCAN1_00820.
7) 3-Ketopimeloyl-[acp] methyl ester => 3-Hydroxypimeloyl-[acp] methyl ester. 3-Ketopimeloyl-[acp] methyl ester + NADPH + H+ <=> 3-Hydroxypimeloyl-[acp] methyl ester + NADP+ (R10120, EC 1.1.1.100). Catalysed by 3-oxoacyl-[acyl-carrier protein] reductase: L2BCAN1_00244.
8) 3-Hydroxypimeloyl-[acp] methyl ester => Enoylpimeloyl-[acp] methyl ester. 3-Hydroxypimeloyl-[acp] methyl ester <=> Enoylpimeloyl-[acp] methyl ester + H2O (R10121, EC 4.2.1.59). Catalysed by 3-hydroxyacyl-[acyl-carrier-protein] dehydratase: L2BCAN1_00559.
9) Enoylpimeloyl-[acp] methyl ester => Pimeloyl-[acyl-carrier protein] methyl ester. Enoylpimeloyl-[acp] methyl ester + NADPH + H+ <=> Pimeloyl-[acyl-carrier protein] methyl ester + NADP+ (R10122, EC 1.3.1.10). Catalysed by enoyl-[acyl-carrier protein] reductase I: L2BCAN1_00107.
10) Pimeloyl-[acyl-carrier protein] methyl ester => Pimeloyl-[acyl-carrier protein]. Reaction R09725. No gene is listed for this step.

Further reactions:
* Pimeloyl-[acyl-carrier protein] => 8-Amino-7-oxononanoate. Pimeloyl-[acyl-carrier protein] + L-Alanine <=> 8-Amino-7-oxononanoate + Acyl-carrier protein + CO2 (R10124, EC 2.3.1.47). Catalysed by 8-amino-7-oxononanoate synthase: L2BCAN1_00827.
* Pimeloyl-CoA => 8-Amino-7-oxononanoate. Pimeloyl-CoA + L-Alanine <=> 8-Amino-7-oxononanoate + CoA + CO2 (R03210, EC 2.3.1.47). Catalysed by 8-amino-7-oxononanoate synthase: L2BCAN1_00827.
* Biotin => Biotinyl-5'-AMP. ATP + Biotin <=> Diphosphate + Biotinyl-5'-AMP (R01074, EC 6.3.4.15). Catalysed by BirA family transcriptional regulator, biotin operon repressor / biotin---[acetyl-CoA-carboxylase] ligase: L2BCAN1_00767.
* Biotinyl-5'-AMP => Holo-[carboxylase]. Biotinyl-5'-AMP + Apo-[carboxylase] <=> AMP + Holo-[carboxylase] (R05145, EC 6.3.4.15). Catalysed by BirA family transcriptional regulator, biotin operon repressor / biotin---[acetyl-CoA-carboxylase] ligase: L2BCAN1_00767.
